GCA_900537995.1 (dienerlab/2026_strain_course): stearate biosynthesis IV
Organism: an organism or community that the file does not name
68 reactions and 5 genes.

reaction | equation | compartment | EC | gene rule | PMID
(3R)-3-Hydroxybutanoyl-[acyl-carrier-protein] hydro-lyase | (R)-3-Hydroxybutanoyl-[acyl-carrier protein] => H2O + But-2-enoyl-[acyl-carrier protein] | cytosol | 4.2.1.59 | - | -
3-hydroxyacyl-[acyl-carrier-protein] dehydratase (n-C4:0) | (R)-3-Hydroxyacyl-[acyl-carrier protein] <=> H2O + But-2-enoyl-[acyl-carrier protein] | cytosol | 4.2.1.59 | - | -
(3R)-3-Hydroxybutanoyl-[acyl-carrier-protein] hydro-lyase | D-3-Hydroxyhexanoyl-[acp] <=> H2O + (2E)-Hexenoyl-[acp] | cytosol | 2.3.1.85, 2.3.1.86 | LR027880_1_312 | -
(3R)-3-Hydroxypalmitoyl-[acyl-carrier-protein] hydro-lyase | R-3-hydroxypalmitoyl-acyl-carrierprotein- <=> H2O + (2E)-Hexadecenoyl-[acp] | cytosol | 2.3.1.85, 2.3.1.86 | LR027880_1_312 | -
(3R)-3-Hydroxybutanoyl-[acyl-carrier-protein] hydro-lyase | (R)-3-Hydroxyoctanoyl-[acyl-carrier protein] => H2O + (2E)-Octenoyl-[acp] | cytosol | 2.3.1.85, 2.3.1.86 | LR027880_1_312 | -
(3R)-3-Hydroxypalmitoyl-[acyl-carrier-protein] hydro-lyase | HMA <=> H2O + (2E)-Tetradecenoyl-[acp] | cytosol | 2.3.1.85, 2.3.1.86 | LR027880_1_312 | -
(3R)-3-Hydroxypalmitoyl-[acyl-carrier-protein]:NADP+ oxidoreductase | NADP + R-3-hydroxypalmitoyl-acyl-carrierprotein- <=> H+ + NADPH + 3-oxohexadecanoyl-acp | cytosol | 1.1.1.100 | LR027880_1_312 | -
(3R)-3-Hydroxyhexanoyl-[acyl-carrier-protein]:NADP+ oxidoreductase | NADP + D-3-Hydroxyhexanoyl-[acp] <=> H+ + NADPH + 3-Oxohexanoyl-[acp] | cytosol | 1.1.1.100 | LR027880_1_312 | -
(3R)-3-Hydroxybutanoyl-[acyl-carrier protein]:NADP+ oxidoreductase | NADP + (R)-3-Hydroxybutanoyl-[acyl-carrier protein] <=> H+ + NADPH + Acetoacetyl-ACP | cytosol | 1.1.1.100 | LR027880_1_312 | -
(3R)-3-Hydroxydodecanoyl-[acyl-carrier-protein]:NADP+ oxidoreductase | NADP + D-3-Hydroxydodecanoyl-[acp] <=> H+ + NADPH + 3-oxododecanoyl-acp | cytosol | 1.1.1.100 | LR027880_1_312 | -
(3R)-3-Hydroxyoctanoyl-[acyl-carrier-protein]:NADP+ oxidoreductase | NADP + (R)-3-Hydroxyoctanoyl-[acyl-carrier protein] <=> H+ + NADPH + 3-oxooctanoyl-acp | cytosol | 1.1.1.100 | LR027880_1_312 | -
(3R)-3-Hydroxytetradecanoyl-[acyl-carrier-protein]:NADP+ oxidoreductase | NADP + HMA <=> H+ + NADPH + 3-oxotetradecanoyl-acp | cytosol | 1.1.1.100 | LR027880_1_312 | -
Octanoyl-[acyl-carrier protein]:malonyl-[acyl-carrier-protein] C-acyltransferase (decarboxylating) | H+ + Octanoyl-ACP + Malonyl-acyl-carrierprotein- => CO2 + 3-oxodecanoyl-acp + ACP | cytosol | 2.3.1.179, 2.3.1.41 | LR027880_1_312 or LR027880_1_313 or LR027880_1_316 | -
(3R)-3-Hydroxydecanoyl-[acyl-carrier-protein]:NADP+ oxidoreductase | H+ + NADPH + 3-oxodecanoyl-acp => NADP + (R)-3-Hydroxydecanoyl-[acyl-carrier protein] | cytosol | 1.1.1.100 | LR027880_1_312 | -
(3R)-3-Hydroxybutanoyl-[acyl-carrier-protein] hydro-lyase | (R)-3-Hydroxydecanoyl-[acyl-carrier protein] <=> H2O + (2E)-Decenoyl-[acp] | cytosol | 2.3.1.85, 2.3.1.86 | LR027880_1_312 | -
Tetradecanoyl-[acyl-carrier protein]:malonyl-[acyl-carrier-protein] C-acyltransferase (decarboxylating) | H+ + Myristoyl-ACP + Malonyl-acyl-carrierprotein- => CO2 + 3-oxohexadecanoyl-acp + ACP | cytosol | 2.3.1.179, 2.3.1.41 | LR027880_1_312 or LR027880_1_313 or LR027880_1_316 | -
dodecanoyl-[acyl-carrier-protein]:malonyl-[acyl-carrier-protein] C-acyltransferase (decarboxylating) | H+ + Dodecanoyl-ACP + Malonyl-acyl-carrierprotein- => CO2 + 3-oxotetradecanoyl-acp + ACP | cytosol | 2.3.1.179, 2.3.1.41 | LR027880_1_312 or LR027880_1_313 or LR027880_1_316 | -
butyryl-[acyl-carrier protein]:malonyl-[acyl-carrier-protein] C-acyltransferase (decarboxylating) | H+ + Butyryl-ACP + Malonyl-acyl-carrierprotein- => CO2 + 3-Oxohexanoyl-[acp] + ACP | cytosol | 2.3.1.179, 2.3.1.41 | LR027880_1_312 or LR027880_1_313 or LR027880_1_316 | -
Decanoyl-[acyl-carrier protein]:malonyl-[acyl-carrier-protein] C-acyltransferase (decarboxylating) | H+ + Decanoyl-ACP + Malonyl-acyl-carrierprotein- => CO2 + 3-oxododecanoyl-acp + ACP | cytosol | 2.3.1.179, 2.3.1.41 | LR027880_1_312 or LR027880_1_313 or LR027880_1_316 | -
hexanoyl-[acyl-carrier protein]:malonyl-[acyl-carrier-protein] C-acyltransferase (decarboxylating) | H+ + Hexanoyl-ACP + Malonyl-acyl-carrierprotein- => CO2 + 3-oxooctanoyl-acp + ACP | cytosol | 2.3.1.179, 2.3.1.41 | LR027880_1_312 or LR027880_1_313 or LR027880_1_316 | -
4-methyl-3-oxo-hexanoyl-ACP:NADP+ oxidoreductase | H+ + NADPH + 4-methyl-3-oxo-hexanoyl-ACP <=> NADP + 4-methyl-3-hydroxy-hexanoyl-ACP | cytosol | 1.1.1.100 | LR027880_1_312 | -
6-methyl-3-oxo-octanoyl-ACP:NADP+ oxidoreductase | H+ + NADPH + 6-methyl-3-oxo-octanoyl-ACP <=> NADP + 6-methyl-3-hydroxy-octanoyl-ACP | cytosol | 1.1.1.100 | LR027880_1_312 | -
8-methyl-3-oxo-decanoyl-ACP:NADP+ oxidoreductase | H+ + NADPH + 8-methyl-3-oxo-decanoyl-ACP <=> NADP + 8-methyl-3-hydroxy-decanoyl-ACP | cytosol | 1.1.1.100 | LR027880_1_312 | -
10-methyl-3-oxo-dodecanoyl-ACP:NADP+ oxidoreductase | H+ + NADPH + 10-methyl-3-oxo-dodecanoyl-ACP <=> NADP + 10-methyl-3-hydroxy-dodecanoyl-ACP | cytosol | 1.1.1.100 | LR027880_1_312 | -
12-methyl-3-oxo-tetra-decanoyl-ACP:NADP+ oxidoreductase | H+ + NADPH + 12-methyl-3-oxo-tetra-decanoyl-ACP <=> NADP + 12-methyl-3-hydroxy-tetra-decanoyl-ACP | cytosol | 1.1.1.100 | LR027880_1_312 | -
14-methyl-3-oxo-hexa-decanoyl-ACP:NADP+ oxidoreductase | H+ + NADPH + 14-methyl-3-oxo-hexa-decanoyl-ACP <=> NADP + 14-methyl-3-hydroxy-hexa-decanoyl-ACP | cytosol | 1.1.1.100 | LR027880_1_312 | -
5-methyl-3-oxo-hexanoyl-ACP:NADP+ oxidoreductase | H+ + NADPH + 5-methyl-3-oxo-hexanoyl-ACP <=> NADP + 5-methyl-3-hydroxy-hexanoyl-ACP | cytosol | 1.1.1.100 | LR027880_1_312 | -
7-methyl-3-oxo-octanoyl-ACP:NADP+ oxidoreductase | H+ + NADPH + 7-methyl-3-oxo-octanoyl-ACP <=> NADP + 7-methyl-3-hydroxy-octanoyl-ACP | cytosol | 1.1.1.100 | LR027880_1_312 | -
9-methyl-3-oxo-decanoyl-ACP:NADP+ oxidoreductase | H+ + NADPH + 9-methyl-3-oxo-decanoyl-ACP <=> NADP + 9-methyl-3-hydroxy-decanoyl-ACP | cytosol | 1.1.1.100 | LR027880_1_312 | -
11-methyl-3-oxo-dodecanoyl-ACP:NADP+ oxidoreductase | H+ + NADPH + 11-methyl-3-oxo-dodecanoyl-ACP <=> NADP + 11-methyl-3-hydroxy-dodecanoyl-ACP | cytosol | 1.1.1.100 | LR027880_1_312 | -
13-methyl-3-oxo-tetra-decanoyl-ACP:NADP+ oxidoreductase | H+ + NADPH + 13-methyl-3-oxo-tetra-decanoyl-ACP <=> NADP + 13-methyl-3-hydroxy-tetra-decanoyl-ACP | cytosol | 1.1.1.100 | LR027880_1_312 | -
15-methyl-3-oxo-hexa-decanoyl-ACP:NADP+ oxidoreductase | H+ + NADPH + 15-methyl-3-oxo-hexa-decanoyl-ACP <=> NADP + 15-methyl-3-hydroxy-hexa-decanoyl-ACP | cytosol | 1.1.1.100 | LR027880_1_312 | -
4-methyl-3-oxo-pentanoyl-ACP:NADP+ oxidoreductase | H+ + NADPH + 4-methyl-3-oxo-pentanoyl-ACP <=> NADP + 4-methyl-3-hydroxy-pentanoyl-ACP | cytosol | 1.1.1.100 | LR027880_1_312 | -
6-methyl-3-oxo-heptanoyl-ACP:NADP+ oxidoreductase | H+ + NADPH + 6-methyl-3-oxo-heptanoyl-ACP <=> NADP + 6-methyl-3-hydroxy-heptanoyl-ACP | cytosol | 1.1.1.100 | LR027880_1_312 | -
8-methyl-3-oxo-nonanoyl-ACP:NADP+ oxidoreductase | H+ + NADPH + 8-methyl-3-oxo-nonanoyl-ACP <=> NADP + 8-methyl-3-hydroxy-nonanoyl-ACP | cytosol | 1.1.1.100 | LR027880_1_312 | -
10-methyl-3-oxo-undecanoyl-ACP:NADP+ oxidoreductase | H+ + NADPH + 10-methyl-3-oxo-undecanoyl-ACP <=> NADP + 10-methyl-3-hydroxy-undecanoyl-ACP | cytosol | 1.1.1.100 | LR027880_1_312 | -
12-methyl-3-oxo-tridecanoyl-ACP:NADP+ oxidoreductase | H+ + NADPH + 12-methyl-3-oxo-tridecanoyl-ACP <=> NADP + 12-methyl-3-hydroxy-tridecanoyl-ACP | cytosol | 1.1.1.100 | LR027880_1_312 | -
14-methyl-3-oxo-pentadecanoyl-ACP:NADP+ oxidoreductase | H+ + NADPH + 14-methyl-3-oxo-pentadecanoyl-ACP <=> NADP + 14-methyl-3-hydroxy-pentadecanoyl-ACP | cytosol | 1.1.1.100 | LR027880_1_312 | -
3-Hydroxyoctodecanoyl-ACP:NADP+ oxidoreductase | H+ + NADPH + 3-Oxooctodecanoyl-ACP <=> NADP + 3-Hydroxyoctodecanoyl-ACP | cytosol | 1.1.1.100 | LR027880_1_312 | -
Dodecanoyl-[acyl-carrier-protein] hydrolase | H2O + Dodecanoyl-ACP => H+ + ACP + ddca | cytosol | 3.1.2.21 | LR027880_1_176 or LR027880_1_2300 | -
(3R)-3-Hydroxypalmitoyl-[acyl-carrier protein] hydro-lyase | R-3-hydroxypalmitoyl-acyl-carrierprotein- <=> H2O + 2-Hexadecenoyl-[acyl-carrier protein] | cytosol | 4.2.1.59 | - | -
3-oxoacyl-[acyl-carrier-protein] synthase (n-C12:1) | H+ + Malonyl-acyl-carrierprotein- + cis-dec-3-enoyl-[acyl-carrier protein] => CO2 + ACP + 3-oxo-cis-dodec-5-enoyl-[acyl-carrier protein] | cytosol | 2.3.1.179, 2.3.1.41 | LR027880_1_313 | -
3-oxoacyl-[acyl-carrier-protein] reductase (n-C12:1) | H+ + NADPH + 3-oxo-cis-dodec-5-enoyl-[acyl-carrier protein] <=> NADP + (R)-3-hydroxy-cis-dodec-5-enoyl-[acyl-carrier protein] | cytosol | 1.1.1.100 | LR027880_1_312 | -
3-hydroxyacyl-[acyl-carrier-protein] dehydratase (n-C12:1) | (R)-3-hydroxy-cis-dodec-5-enoyl-[acyl-carrier protein] => H2O + trans-3-cis-5-dodecenoyl-[acyl-carrier protein] | cytosol | 4.2.1.59 | - | -
3-oxoacyl-[acyl-carrier-protein] synthase (n-C14:1) | H+ + Malonyl-acyl-carrierprotein- + cis-dodec-5-enoyl-[acyl-carrier protein] => CO2 + ACP + 3-oxo-cis-myristol-7-eoyl-[acyl-carrier protein] | cytosol | 2.3.1.179, 2.3.1.41 | LR027880_1_313 | -
3-oxoacyl-[acyl-carrier-protein] reductase (n-C14:1) | H+ + NADPH + 3-oxo-cis-myristol-7-eoyl-[acyl-carrier protein] <=> NADP + (R)-3-hydroxy-cis-myristol-7-eoyl-[acyl-carrier protein] | cytosol | 1.1.1.100 | LR027880_1_312 | -
3-hydroxyacyl-[acyl-carrier-protein] dehydratase (n-C14:1) | (R)-3-hydroxy-cis-myristol-7-eoyl-[acyl-carrier protein] => H2O + trans-3-cis-7-myristoleoyl-[acyl-carrier protein] | cytosol | 4.2.1.59 | - | -
3-oxoacyl-[acyl-carrier-protein] synthase (n-C16:1) | H+ + Malonyl-acyl-carrierprotein- + Tetradecenoyl-ACP => CO2 + ACP + 3-oxo-cis-palm-9-eoyl-[acyl-carrier protein] | cytosol | 2.3.1.179, 2.3.1.41 | LR027880_1_313 | -
3-oxoacyl-[acyl-carrier-protein] reductase (n-C16:1) | H+ + NADPH + 3-oxo-cis-palm-9-eoyl-[acyl-carrier protein] <=> NADP + (R)-3-hydroxy-cis-palm-9-eoyl-[acyl-carrier protein] | cytosol | 1.1.1.100 | LR027880_1_312 | -
3-hydroxyacyl-[acyl-carrier-protein] dehydratase (n-C16:1) | (R)-3-hydroxy-cis-palm-9-eoyl-[acyl-carrier protein] => H2O + trans-3-cis-9-palmitoleoyl-[acyl-carrier protein] | cytosol | 4.2.1.59 | - | -
3-oxoacyl-[acyl-carrier-protein] synthase (n-C18:0) | H+ + Malonyl-acyl-carrierprotein- + Palmitoyl-ACP => CO2 + ACP + 3-Oxooctadecanoyl-[acyl-carrier protein] | cytosol | 2.3.1.179, 2.3.1.41 | LR027880_1_313 | -
3-oxoacyl-[acyl-carrier-protein] reductase (n-C18:0) | H+ + NADPH + 3-Oxooctadecanoyl-[acyl-carrier protein] <=> NADP + R-3-Hydroxyoctadecanoyl-acyl-carrierprotein- | cytosol | 1.1.1.100 | LR027880_1_312 | -
3-hydroxyacyl-[acyl-carrier-protein] dehydratase (n-C18:0) | R-3-Hydroxyoctadecanoyl-acyl-carrierprotein- => H2O + trans-octadec-2-enoyl-[acyl-carrier protein] | cytosol | 4.2.1.59 | - | -
3-oxoacyl-[acyl-carrier-protein] synthase (n-C18:1) | H+ + Malonyl-acyl-carrierprotein- + Hexadecenoyl-ACP => CO2 + ACP + 3-oxo-cis-vacc-11-enoyl-[acyl-carrier protein] | cytosol | 2.3.1.179, 2.3.1.41 | LR027880_1_313 | -
3-oxoacyl-[acyl-carrier-protein] reductase (n-C18:1) | H+ + NADPH + 3-oxo-cis-vacc-11-enoyl-[acyl-carrier protein] <=> NADP + (R)-3-hydroxy-cis-vacc-11-enoyl-[acyl-carrier protein] | cytosol | 1.1.1.100 | LR027880_1_312 | -
3-hydroxyacyl-[acyl-carrier-protein] dehydratase (n-C18:1) | (R)-3-hydroxy-cis-vacc-11-enoyl-[acyl-carrier protein] => H2O + trans-3-cis-11-vacceoyl-[acyl-carrier protein] | cytosol | 4.2.1.59 | - | -
fatty-acyl-ACP hydrolase | H2O + Decanoyl-ACP => H+ + ACP + Decanoate | cytosol | 3.1.2.14 | - | -
fatty-acyl-ACP hydrolase | H2O + Myristoyl-ACP => H+ + ACP + Myristic acid | cytosol | 3.1.2.14 | - | -
fatty-acyl-ACP hydrolase | H2O + Octanoyl-ACP => H+ + ACP + octanoate | cytosol | 3.1.2.14 | - | -
fatty-acyl-ACP hydrolase | H2O + Octadecanoyl-ACP => H+ + ACP + ocdca | cytosol | 3.1.2.14 | - | -
b-ketoacyl synthetase (Iso-C14:0) | 12 H+ + 8 NADPH + 4 Malonyl-acyl-carrierprotein- + Iso-C6:0 ACP => 4 H2O + 4 CO2 + 8 NADP + 4 ACP + Iso-C14:0 ACP | cytosol | 2.3.1.179, 2.3.1.41 | LR027880_1_313 | -
b-ketoacyl synthetase (Iso-C15:0) | 12 H+ + 8 NADPH + 4 Malonyl-acyl-carrierprotein- + Iso-C7:0 ACP => 4 H2O + 4 CO2 + 8 NADP + 4 ACP + iso-C15:0 ACP | cytosol | 2.3.1.179, 2.3.1.41 | LR027880_1_313 | -
b-ketoacyl synthetase (C15:0) | 15 H+ + 10 NADPH + 5 Malonyl-acyl-carrierprotein- + Fatty Acid (n-C5:0 ACP) => 5 H2O + 5 CO2 + 10 NADP + 5 ACP + pentadecanoyl-ACP (n-C15:0ACP) | cytosol | 2.3.1.179, 2.3.1.41 | LR027880_1_313 | -
b-ketoacyl synthetase (Iso-C16:0) | 15 H+ + 10 NADPH + 5 Malonyl-acyl-carrierprotein- + Iso-C6:0 ACP => 5 H2O + 5 CO2 + 10 NADP + 5 ACP + Iso-C16:0 ACP | cytosol | 2.3.1.179, 2.3.1.41 | LR027880_1_313 | -
b-ketoacyl synthetase (C17:0) | 18 H+ + 12 NADPH + 6 Malonyl-acyl-carrierprotein- + Fatty Acid (n-C5:0 ACP) => 6 H2O + 6 CO2 + 12 NADP + 6 ACP + heptadecanoyl-ACP (n-C17:0ACP) | cytosol | 2.3.1.179, 2.3.1.41 | LR027880_1_313 | -
MALONYL-ACPDECARBOX-RXN | H+ + Malonyl-acyl-carrierprotein- => CO2 + Acetyl-ACP | cytosol | 2.3.1.179, 2.3.1.41 | LR027880_1_313 | -
Acyl-[acyl-carrier-protein]:malonyl-[acyl-carrier-protein] C-acyltransferase (decarboxylating) | H+ + Malonyl-acyl-carrierprotein- + Acetyl-ACP => CO2 + Acetoacetyl-ACP + ACP | cytosol | 2.3.1.179, 2.3.1.41 | LR027880_1_312 or LR027880_1_313 or LR027880_1_316 | -
RXN-9548 | H2O + Stearoyl-[acyl-carrier protein] => H+ + ACP + ocdca | cytosol | 3.1.2.14 | - | -

Genes: LR027880_1_312, LR027880_1_313, LR027880_1_316, LR027880_1_176, LR027880_1_2300